A KEGG organism pathway
Organism: Shigella dysenteriae Sd197 (Prokaryotes > Bacteria > Enterobacteria > Shigella)
Derived from the reference map by orthology, which does not show that the pathway is active here.

Reaction sequence 1:
Step 1: Phosphatidate => CDP-diacylglycerol. CTP + Phosphatidate <=> Diphosphate + CDP-diacylglycerol (R01799, EC 2.7.7.41). Catalysed by phosphatidate cytidylyltransferase: cdsA (SDY_0191).
Step 2: CDP-diacylglycerol => Phosphatidylserine. CDP-diacylglycerol + L-Serine <=> CMP + Phosphatidylserine (R01800, EC 2.7.8.8). Catalysed by CDP-diacylglycerol---serine O-phosphatidyltransferase: pssA (SDY_2828).
Step 3: Phosphatidylserine => Phosphatidylethanolamine. Phosphatidylserine <=> Phosphatidylethanolamine + CO2 (R02055, EC 4.1.1.65). Catalysed by phosphatidylserine decarboxylase: psd (SDY_4432).

Further reactions:
- 1,2-Diacyl-sn-glycerol => Phosphatidate. ATP + 1,2-Diacyl-sn-glycerol <=> ADP + Phosphatidate (R02240, EC 2.7.1.107). Catalysed by diacylglycerol kinase (ATP): dgkA (SDY_4532).
- Phosphatidylcholine => 1-Acyl-sn-glycero-3-phosphocholine. Phosphatidylcholine + H2O <=> 1-Acyl-sn-glycero-3-phosphocholine + Fatty acid (R01315, EC 3.1.1.4). Catalysed by phospholipase A1/A2: pldA (SDY_3922).
- Phosphatidylcholine => 2-Acyl-sn-glycero-3-phosphocholine. Phosphatidylcholine + H2O <=> 2-Acyl-sn-glycero-3-phosphocholine + Fatty acid (R01316, EC 3.1.1.32). Catalysed by phospholipase A1/A2: pldA.
- sn-Glycero-3-phosphocholine => sn-Glycerol 3-phosphate + Choline. sn-Glycero-3-phosphocholine + H2O <=> Choline + sn-Glycerol 3-phosphate (R01030, EC 3.1.4.46). Catalysed by glycerophosphoryl diester phosphodiesterase: glpQ (SDY_2434).
- sn-Glycerol 3-phosphate <=> Glycerone phosphate. sn-Glycerol 3-phosphate + NAD+ <=> Glycerone phosphate + NADH + H+ (R00842, EC 1.1.1.94). Catalysed by glycerol-3-phosphate dehydrogenase (NAD(P)+): gpsA (SDY_4041).
- 1-Acyl-sn-glycerol 3-phosphate => Phosphatidate. Phosphatidate + CoA <=> 1-Acyl-sn-glycerol 3-phosphate + Acyl-CoA (R02241, EC 2.3.1.51). Catalysed by 1-acyl-sn-glycerol-3-phosphate acyltransferase: plsC (SDY_3219).
- sn-Glycerol 3-phosphate <=> Glycerone phosphate. sn-Glycerol 3-phosphate + NADP+ <=> Glycerone phosphate + NADPH + H+ (R00844, EC 1.1.1.94). Catalysed by glycerol-3-phosphate dehydrogenase (NAD(P)+): gpsA.
- sn-Glycerol 3-phosphate <=> Glycerone phosphate. sn-Glycerol 3-phosphate + FAD <=> Glycerone phosphate + FADH2 (R00848, EC 1.1.5.3). Catalysed by glycerol-3-phosphate dehydrogenase: glpA (SDY_2436), glpD (SDY_3649); glycerol-3-phosphate dehydrogenase subunit B: glpB (SDY_2437); glycerol-3-phosphate dehydrogenase subunit C: glpC (SDY_2438).
- sn-Glycerol 3-phosphate => 1-Acyl-sn-glycerol 3-phosphate. sn-Glycerol 3-phosphate + Acyl-CoA <=> 1-Acyl-sn-glycerol 3-phosphate + CoA (R00851, EC 2.3.1.15). Catalysed by glycerol-3-phosphate O-acyltransferase: plsB (SDY_4533).
- sn-Glycerol 3-phosphate => 1-Acyl-sn-glycerol 3-phosphate. Acyl phosphate + sn-Glycerol 3-phosphate <=> 1-Acyl-sn-glycerol 3-phosphate + Orthophosphate (R12241, EC 2.3.1.275). Catalysed by acyl phosphate:glycerol-3-phosphate acyltransferase: ygiH (SDY_3242).
- Phosphatidylserine => 2-Acyl-sn-glycero-3-phosphoserine. Phosphatidylserine + H2O <=> 2-Acyl-sn-glycero-3-phosphoserine + Fatty acid (R04034, EC 3.1.1.32). Catalysed by phospholipase A1/A2: pldA.
- Ethanolamine <=> Acetaldehyde. Ethanolamine <=> Acetaldehyde + Ammonia (R00749, EC 4.3.1.7). Catalysed by ethanolamine ammonia-lyase small subunit: eutC (SDY_2638).
- Phosphatidylethanolamine => 1-Acyl-sn-glycero-3-phosphoethanolamine. Phosphatidylethanolamine + H2O <=> 1-Acyl-sn-glycero-3-phosphoethanolamine + Fatty acid (R02053, EC 3.1.1.4). Catalysed by phospholipase A1/A2: pldA.
- sn-Glycero-3-phosphoethanolamine => Ethanolamine + sn-Glycerol 3-phosphate. sn-Glycero-3-phosphoethanolamine + H2O <=> Ethanolamine + sn-Glycerol 3-phosphate (R01470, EC 3.1.4.46). Catalysed by glycerophosphoryl diester phosphodiesterase: glpQ.
- Phosphatidylethanolamine => 2-Acyl-sn-glycero-3-phosphoethanolamine. Phosphatidylethanolamine + H2O <=> 2-Acyl-sn-glycero-3-phosphoethanolamine + Fatty acid (R02054, EC 3.1.1.32). Catalysed by phospholipase A1/A2: pldA.
- 2-Acyl-sn-glycero-3-phosphoethanolamine => Phosphatidylethanolamine. Acyl-[acyl-carrier protein] + 2-Acyl-sn-glycero-3-phosphoethanolamine <=> Acyl-carrier protein + Phosphatidylethanolamine (R04864, EC 2.3.1.40). Catalysed by acyl-[acyl-carrier-protein]-phospholipid O-acyltransferase / long-chain-fatty-acid--[acyl-carrier-protein] ligase: aas (SDY_3053).
- CDP-diacylglycerol => Phosphatidylglycerophosphate. CDP-diacylglycerol + sn-Glycerol 3-phosphate <=> CMP + Phosphatidylglycerophosphate (R01801, EC 2.7.8.5). Catalysed by CDP-diacylglycerol---glycerol-3-phosphate 3-phosphatidyltransferase: pgsA (SDY_1106).
- Phosphatidylglycerophosphate => Phosphatidylglycerol. Phosphatidylglycerophosphate + H2O <=> Phosphatidylglycerol + Orthophosphate (R02029, EC 3.1.3.27). Catalysed by phosphatidylglycerophosphatase A: pgpA (SDY_0316); phosphatidylglycerophosphatase B: pgpB (SDY_1354); phosphatidylglycerophosphatase C: yfhB (SDY_2750).

Other genes on the map:
- pldB (SDY_3918): lysophospholipase L(2) [K01048; EC 3.1.1.5]

This pathway is Glycerophospholipid metabolism - Shigella dysenteriae Sd197.
KEGG pathway sdy00564
Class: Metabolism > Lipid metabolism

Modules complete in this genome:
- Phosphatidylethanolamine (PE) biosynthesis, PA => PS => PE (M00093)
